AGORA2 Staphylococcus epidermidis VCU128: NAD metabolism
Organism: Staphylococcus epidermidis VCU128
12 reactions and 11 genes.

- ATP + NAD+ => ADP + H+ + NADP+ in the cytosol. NAD Kinase (EC 2.7.1.23), encoded by SEVCU128_RS05770.
- dTTP + NAD+ => dTDP + H+ + NADP+ in the cytosol. NAD kinase (dTTP) (EC 2.7.1.23), encoded by SEVCU128_RS05770.
- ATP + H+ + NMN => NAD+ + Diphosphate in the cytosol. nicotinamide-nucleotide adenylyltransferase (EC 2.7.7.1, 2.7.7.18), encoded by SEVCU128_RS06400.
- ADP + H+ + NMN => ATP + N-Ribosylnicotinamide in the cytosol. NMN phosphatase (EC 3.1.3.2), encoded by SEVCU128_RS11465.
- phosphate + N-Ribosylnicotinamide <=> H+ + Nicotinamide + alpha-D-Ribose 1-phosphate in the cytosol. Purine-Nucleoside Phosphorylase (EC 2.4.2.-, 2.4.2.1), encoded by SEVCU128_RS01555 or WP_002490705.1.
- H2O + Nicotinamide => Nicotinate + Ammonium in the cytosol. nicotinamidase (EC 3.5.1.19), encoded by SEVCU128_RS05980.
- H+ + Nicotinate + 5-Phospho-alpha-D-ribose 1-diphosphate => Nicotinate D-ribonucleotide + Diphosphate in the cytosol. NAPRTase (EC 2.4.2.11), encoded by SEVCU128_RS06000 or WP_002490294.1.
- ATP + H+ + Nicotinate D-ribonucleotide => Deamino-NAD+ + Diphosphate in the cytosol. Nicotinate-Nucleotide Adenylyltransferase (EC 2.7.7.1, 2.7.7.18), encoded by 904344.3.1060_4.peg.
- ATP + Deamino-NAD+ + Ammonium => AMP + H+ + NAD+ + Diphosphate in the cytosol. NAD synthase (nh3) (EC 6.3.1.5, 6.3.5.1), encoded by 904344.3.1138.peg.
- ATP + Deamino-NAD+ + L-glutamine + H2O => AMP + L-glutamate + H+ + NAD+ + Diphosphate in the cytosol. NAD Synthase (Glutamine-Hydrolysing) (EC 6.3.5.1), encoded by WP_002446149.1.
- 5,6-Dimethylbenzimidazole + Nicotinate D-ribonucleotide => N1-(5-Phospho-alpha-D-ribosyl)-5,6-dimethylbenzimidazole + H+ + Nicotinate in the cytosol. Nicotinate-nucleotide dimethylbenzimidazole phosphoribosyltransferase (EC 2.4.2.21), no gene assigned.
- H+ + Nicotinate + alpha-D-Ribose 1-phosphate <=> Nicotinate D-ribonucleoside + phosphate in the cytosol. nucleotide phosphatase (EC 2.4.2.1), encoded by SEVCU128_RS01555 or WP_002490705.1.